Vitamin B2 metabolism in Staphylococcus aureus PPUKM 332 2009
Subsystem of AGORA2 Staphylococcus aureus PPUKM 332 2009, a genome-scale metabolic model of Staphylococcus aureus PPUKM 332 2009, version 2.01. It holds 14 reactions and 13 genes.

- D-ribulose 5-phosphate(2-) -> 3,4-dihydroxy-2-butanone 4-phosphate + Formate + H+ in the cytosol. 3,4-Dihydroxy-2-butanone-4-phosphate synthase (EC 4.1.99.12), encoded by 1235276.3.1885_6.peg.
- 4-(1-D-Ribitylamino)-5-aminouracil + 3,4-dihydroxy-2-butanone 4-phosphate -> 6,7-Dimethyl-8-(1-D-ribityl)lumazine + 2 H2O + phosphate in the cytosol. riboflavin synthase (EC 2.5.1.9), encoded by 1235276.3.1884_8.peg.
- 2 6,7-Dimethyl-8-(1-D-ribityl)lumazine -> 4-(1-D-Ribitylamino)-5-aminouracil + Riboflavin in the cytosol. riboflavin synthase (EC 2.5.1.9), encoded by 1235276.3.1886_10.peg.
- ATP + Riboflavin -> ADP + FMN + H+ in the cytosol. Riboflavin Kinase (EC 2.7.1.26), encoded by 1235276.3.1315_19_17.peg.
- ATP + FMN + H+ -> FAD + Diphosphate in the cytosol. FMN Adenylyltransferase (EC 2.7.7.2), encoded by 1235276.3.1315_19_17.peg.
- FMN + H+ + NADH -> Reduced FMN + NAD+ in the cytosol. FMN reductase (EC 1.5.1.29), encoded by C767_RS0101900.
- 2,5-Diamino-6-(ribosylamino)-4-(3H)-pyrimidinone 5-phosphate + H2O + H+ -> 5-Amino-6-(5-phosphoribosylamino)uracil + Ammonium in the cytosol. diaminohydroxyphosphoribosylaminopryrimidine deaminase (25drapp) (EC 3.5.4.26), encoded by 1235276.3.1887_2_5.peg.
- 5-Amino-6-(5-phosphoribosylamino)uracil + H+ + NADPH -> 5-Amino-6-(5-phosphoribitylamino)uracil + NADP+ in the cytosol. 5-amino-6-(5-phosphoribosylamino)uracil reductase (EC 1.1.1.193), encoded by 1235276.3.1887_2_5.peg.
- 5-Amino-6-(5-phosphoribitylamino)uracil + H2O -> 4-(1-D-Ribitylamino)-5-aminouracil + phosphate in the cytosol. pyrimidine phosphatase (EC 3.1.3.-), encoded by 1235276.3.988.peg.
- 4 Fe2+ + 4 H+ + O2 -> 4 Fe3+ + 2 H2O in the cytosol. Ferroxidase (EC 1.16.3.1), encoded by C767_RS0111750.
- GTP + 3 H2O -> 2,5-Diamino-6-hydroxy-4-(5-phosphoribosylamino)-pyrimidine + Formate + 2 H+ + Diphosphate in the cytosol. GTP cyclohydrolase II (EC 3.5.4.25), encoded by 1235276.3.1885_6.peg.
- 2,5-Diamino-6-hydroxy-4-(5-phosphoribosylamino)-pyrimidine + H2O + H+ -> 5-Amino-6-(5-phosphoribosylamino)uracil + Ammonium in the cytosol. diaminohydroxyphosphoribosylaminopyrimidine deaminase (EC 3.5.4.26), encoded by C767_RS0109185 and C767_RS0109185.
- ATP + GTP -> AMP + Guanosine 3-diphosphate 5-triphosphate + H+ in the cytosol. GTP diphosphokinase (EC 2.7.6.5), encoded by C767_RS0108535 or (C767_RS0105005 or C767_RS0113570).
- H2O + NMN -> phosphate + N-Ribosylnicotinamide in the cytosol. 5-Nucleotidase (dTMP) (EC 3.1.3.35, 3.1.3.5, 3.1.3.89), encoded by C767_RS0100155.